# Cardiolipin Biosynthesis CL(18:2(9Z,12Z)/16:1(9Z)/16:0/16:0) (SMP0217030)

Organism: Homo sapiens
Category: Metabolic

## Summary
Cardiolipin (CL) is an important component of the inner mitochondrial membrane where it constitutes about 20% of the total lipid composition. It is essential for the optimal function of numerous enzymes that are involved in mitochondrial energy metabolism (Wikipedia). Cardiolipin biosynthesis occurs mainly in the mitochondria, but there also exists an alternative synthesis route for CDP-diacylglycerol that takes place in the endoplasmic reticulum. This second route may supplement this pathway. All membrane-localized enzymes are coloured dark green in the image. First, dihydroxyacetone phosphate (or glycerone phosphate) from glycolysis is used by the cytosolic enzyme glycerol-3-phosphate dehydrogenase [NAD(+)] to synthesize sn-glycerol 3-phosphate. Second, the mitochondrial outer membrane enzyme glycerol-3-phosphate acyltransferase esterifies an acyl-group to the sn-1 position of sn-glycerol 3-phosphate to form 1-acyl-sn-glycerol 3-phosphate (lysophosphatidic acid or LPA). Third, the enzyme 1-acyl-sn-glycerol-3-phosphate acyltransferase converts LPA into phosphatidic acid (PA or 1,2-diacyl-sn-glycerol 3-phosphate) by esterifying an acyl-group to the sn-2 position of the glycerol backbone. PA is then transferred to the inner mitochondrial membrane to continue cardiolipin synthesis. Fourth, magnesium-dependent phosphatidate cytidylyltransferase catalyzes the conversion of PA into CDP-diacylglycerol. Fifth, CDP-diacylglycerol--glycerol-3-phosphate 3-phosphatidyltransferase synthesizes phosphatidylglycerophosphate (PGP). Sixth, phosphatidylglycerophosphatase and protein-tyrosine phosphatase dephosphorylates PGP to form phosphatidylglycerol (PG). Last, cardiolipin synthase catalyzes the synthesis of cardiolipin by transferring a phosphatidyl group from a second CDP-diacylglycerol to PG. It requires a divalent metal cation cofactor.

## References
PMID 16678169, PMID 21173190, PMID 22409430, PMID 18238778, PMID 24549054, PMID 7772607, PMID 14702039, PMID 17974005